Organism: Homo sapiens

Pathways:
De Novo Triacylglycerol Biosynthesis TG(18:1(9Z)/18:2(9Z,12Z)/22:5(7Z,10Z,13Z,16Z,19Z)) (SMP22378); De Novo Triacylglycerol Biosynthesis TG(18:1(9Z)/18:2(9Z,12Z)/22:6(4Z,7Z,10Z,13Z,16Z,19Z)) (SMP22379); De Novo Triacylglycerol Biosynthesis TG(18:1(9Z)/18:2(9Z,12Z)/24:1(15Z)) (SMP22369); De Novo Triacylglycerol Biosynthesis TG(18:1(9Z)/18:3(6Z,9Z,12Z)/18:1(9Z)) (SMP22380); De Novo Triacylglycerol Biosynthesis TG(18:1(9Z)/18:3(6Z,9Z,12Z)/18:2(9Z,12Z)) (SMP22385); De Novo Triacylglycerol Biosynthesis TG(18:1(9Z)/18:3(6Z,9Z,12Z)/18:3(6Z,9Z,12Z)) (SMP22386); De Novo Triacylglycerol Biosynthesis TG(18:1(9Z)/18:3(6Z,9Z,12Z)/18:3(9Z,12Z,15Z)) (SMP22391); De Novo Triacylglycerol Biosynthesis TG(18:1(9Z)/18:3(6Z,9Z,12Z)/18:4(6Z,9Z,12Z,15Z)) (SMP22392); De Novo Triacylglycerol Biosynthesis TG(18:1(9Z)/18:3(6Z,9Z,12Z)/20:1(11Z)) (SMP22381); De Novo Triacylglycerol Biosynthesis TG(18:1(9Z)/18:3(6Z,9Z,12Z)/20:2(11Z,14Z)) (SMP33148); De Novo Triacylglycerol Biosynthesis TG(18:1(9Z)/18:3(6Z,9Z,12Z)/20:3(5Z,8Z,11Z)) (SMP22382); De Novo Triacylglycerol Biosynthesis TG(18:1(9Z)/18:3(6Z,9Z,12Z)/20:3(8Z,11Z,14Z)) (SMP33149); De Novo Triacylglycerol Biosynthesis TG(18:1(9Z)/18:3(6Z,9Z,12Z)/20:4(5Z,8Z,11Z,14Z)) (SMP22387); De Novo Triacylglycerol Biosynthesis TG(18:1(9Z)/18:3(6Z,9Z,12Z)/20:4(8Z,11Z,14Z,17Z)) (SMP22393); De Novo Triacylglycerol Biosynthesis TG(18:1(9Z)/18:3(6Z,9Z,12Z)/20:5(5Z,8Z,11Z,14Z,17Z)) (SMP22394); De Novo Triacylglycerol Biosynthesis TG(18:1(9Z)/18:3(6Z,9Z,12Z)/22:1(13Z)) (SMP22383); De Novo Triacylglycerol Biosynthesis TG(18:1(9Z)/18:3(6Z,9Z,12Z)/22:2(13Z,16Z)) (SMP22388); De Novo Triacylglycerol Biosynthesis TG(18:1(9Z)/18:3(6Z,9Z,12Z)/22:4(7Z,10Z,13Z,16Z)) (SMP22389); De Novo Triacylglycerol Biosynthesis TG(18:1(9Z)/18:3(6Z,9Z,12Z)/22:5(4Z,7Z,10Z,13Z,16Z)) (SMP22390); De Novo Triacylglycerol Biosynthesis TG(18:1(9Z)/18:3(6Z,9Z,12Z)/22:5(7Z,10Z,13Z,16Z,19Z)) (SMP22395); De Novo Triacylglycerol Biosynthesis TG(18:1(9Z)/18:3(6Z,9Z,12Z)/22:6(4Z,7Z,10Z,13Z,16Z,19Z)) (SMP22396); De Novo Triacylglycerol Biosynthesis TG(18:1(9Z)/18:3(6Z,9Z,12Z)/24:1(15Z)) (SMP22384); De Novo Triacylglycerol Biosynthesis TG(18:1(9Z)/18:3(9Z,12Z,15Z)/18:1(9Z)) (SMP22464); De Novo Triacylglycerol Biosynthesis TG(18:1(9Z)/18:3(9Z,12Z,15Z)/18:2(9Z,12Z)) (SMP22469); De Novo Triacylglycerol Biosynthesis TG(18:1(9Z)/18:3(9Z,12Z,15Z)/18:3(6Z,9Z,12Z)) (SMP22470); De Novo Triacylglycerol Biosynthesis TG(18:1(9Z)/18:3(9Z,12Z,15Z)/18:3(9Z,12Z,15Z)) (SMP22475); De Novo Triacylglycerol Biosynthesis TG(18:1(9Z)/18:3(9Z,12Z,15Z)/18:4(6Z,9Z,12Z,15Z)) (SMP22476); De Novo Triacylglycerol Biosynthesis TG(18:1(9Z)/18:3(9Z,12Z,15Z)/20:1(11Z)) (SMP22465); De Novo Triacylglycerol Biosynthesis TG(18:1(9Z)/18:3(9Z,12Z,15Z)/20:2(11Z,14Z)) (SMP33150); De Novo Triacylglycerol Biosynthesis TG(18:1(9Z)/18:3(9Z,12Z,15Z)/20:3(5Z,8Z,11Z)) (SMP22466); De Novo Triacylglycerol Biosynthesis TG(18:1(9Z)/18:3(9Z,12Z,15Z)/20:3(8Z,11Z,14Z)) (SMP33151); De Novo Triacylglycerol Biosynthesis TG(18:1(9Z)/18:3(9Z,12Z,15Z)/20:4(5Z,8Z,11Z,14Z)) (SMP22471); De Novo Triacylglycerol Biosynthesis TG(18:1(9Z)/18:3(9Z,12Z,15Z)/20:4(8Z,11Z,14Z,17Z)) (SMP22477); De Novo Triacylglycerol Biosynthesis TG(18:1(9Z)/18:3(9Z,12Z,15Z)/20:5(5Z,8Z,11Z,14Z,17Z)) (SMP22478); De Novo Triacylglycerol Biosynthesis TG(18:1(9Z)/18:3(9Z,12Z,15Z)/22:1(13Z)) (SMP22467); De Novo Triacylglycerol Biosynthesis TG(18:1(9Z)/18:3(9Z,12Z,15Z)/22:2(13Z,16Z)) (SMP22472); De Novo Triacylglycerol Biosynthesis TG(18:1(9Z)/18:3(9Z,12Z,15Z)/22:4(7Z,10Z,13Z,16Z)) (SMP22473); De Novo Triacylglycerol Biosynthesis TG(18:1(9Z)/18:3(9Z,12Z,15Z)/22:5(4Z,7Z,10Z,13Z,16Z)) (SMP22474); De Novo Triacylglycerol Biosynthesis TG(18:1(9Z)/18:3(9Z,12Z,15Z)/22:5(7Z,10Z,13Z,16Z,19Z)) (SMP22479); De Novo Triacylglycerol Biosynthesis TG(18:1(9Z)/18:3(9Z,12Z,15Z)/22:6(4Z,7Z,10Z,13Z,16Z,19Z)) (SMP22480); De Novo Triacylglycerol Biosynthesis TG(18:1(9Z)/18:3(9Z,12Z,15Z)/24:1(15Z)) (SMP22468); De Novo Triacylglycerol Biosynthesis TG(18:1(9Z)/18:4(6Z,9Z,12Z,15Z)/18:1(9Z)) (SMP22481); De Novo Triacylglycerol Biosynthesis TG(18:1(9Z)/18:4(6Z,9Z,12Z,15Z)/18:2(9Z,12Z)) (SMP22486); De Novo Triacylglycerol Biosynthesis TG(18:1(9Z)/18:4(6Z,9Z,12Z,15Z)/18:3(6Z,9Z,12Z)) (SMP22487); De Novo Triacylglycerol Biosynthesis TG(18:1(9Z)/18:4(6Z,9Z,12Z,15Z)/18:3(9Z,12Z,15Z)) (SMP22492); De Novo Triacylglycerol Biosynthesis TG(18:1(9Z)/18:4(6Z,9Z,12Z,15Z)/18:4(6Z,9Z,12Z,15Z)) (SMP22493); De Novo Triacylglycerol Biosynthesis TG(18:1(9Z)/18:4(6Z,9Z,12Z,15Z)/20:1(11Z)) (SMP22482); De Novo Triacylglycerol Biosynthesis TG(18:1(9Z)/18:4(6Z,9Z,12Z,15Z)/20:2(11Z,14Z)) (SMP33152); De Novo Triacylglycerol Biosynthesis TG(18:1(9Z)/18:4(6Z,9Z,12Z,15Z)/20:3(5Z,8Z,11Z)) (SMP22483); De Novo Triacylglycerol Biosynthesis TG(18:1(9Z)/18:4(6Z,9Z,12Z,15Z)/20:3(8Z,11Z,14Z)) (SMP33153); De Novo Triacylglycerol Biosynthesis TG(18:1(9Z)/18:4(6Z,9Z,12Z,15Z)/20:4(5Z,8Z,11Z,14Z)) (SMP22488); De Novo Triacylglycerol Biosynthesis TG(18:1(9Z)/18:4(6Z,9Z,12Z,15Z)/20:4(8Z,11Z,14Z,17Z)) (SMP22494); De Novo Triacylglycerol Biosynthesis TG(18:1(9Z)/18:4(6Z,9Z,12Z,15Z)/20:5(5Z,8Z,11Z,14Z,17Z)) (SMP22495); De Novo Triacylglycerol Biosynthesis TG(18:1(9Z)/18:4(6Z,9Z,12Z,15Z)/22:1(13Z)) (SMP22484); De Novo Triacylglycerol Biosynthesis TG(18:1(9Z)/18:4(6Z,9Z,12Z,15Z)/22:2(13Z,16Z)) (SMP22489); De Novo Triacylglycerol Biosynthesis TG(18:1(9Z)/18:4(6Z,9Z,12Z,15Z)/22:4(7Z,10Z,13Z,16Z)) (SMP22490); De Novo Triacylglycerol Biosynthesis TG(18:1(9Z)/18:4(6Z,9Z,12Z,15Z)/22:5(4Z,7Z,10Z,13Z,16Z)) (SMP22491); De Novo Triacylglycerol Biosynthesis TG(18:1(9Z)/18:4(6Z,9Z,12Z,15Z)/22:5(7Z,10Z,13Z,16Z,19Z)) (SMP22496); De Novo Triacylglycerol Biosynthesis TG(18:1(9Z)/18:4(6Z,9Z,12Z,15Z)/22:6(4Z,7Z,10Z,13Z,16Z,19Z)) (SMP22497); De Novo Triacylglycerol Biosynthesis TG(18:1(9Z)/18:4(6Z,9Z,12Z,15Z)/24:1(15Z)) (SMP22485); De Novo Triacylglycerol Biosynthesis TG(18:1(9Z)/20:0/18:1(9Z)) (SMP22197); De Novo Triacylglycerol Biosynthesis TG(18:1(9Z)/20:0/18:2(9Z,12Z)) (SMP22201); De Novo Triacylglycerol Biosynthesis TG(18:1(9Z)/20:0/18:3(6Z,9Z,12Z)) (SMP22202); De Novo Triacylglycerol Biosynthesis TG(18:1(9Z)/20:0/18:3(9Z,12Z,15Z)) (SMP22206); De Novo Triacylglycerol Biosynthesis TG(18:1(9Z)/20:0/18:4(6Z,9Z,12Z,15Z)) (SMP22207); De Novo Triacylglycerol Biosynthesis TG(18:1(9Z)/20:0/20:0) (SMP15994); De Novo Triacylglycerol Biosynthesis TG(18:1(9Z)/20:0/20:1(11Z)) (SMP15995); De Novo Triacylglycerol Biosynthesis TG(18:1(9Z)/20:0/20:2(11Z,14Z)) (SMP33154); De Novo Triacylglycerol Biosynthesis TG(18:1(9Z)/20:0/20:3(5Z,8Z,11Z)) (SMP22198); De Novo Triacylglycerol Biosynthesis TG(18:1(9Z)/20:0/20:3(8Z,11Z,14Z)) (SMP33155); De Novo Triacylglycerol Biosynthesis TG(18:1(9Z)/20:0/20:4(5Z,8Z,11Z,14Z)) (SMP15996); De Novo Triacylglycerol Biosynthesis TG(18:1(9Z)/20:0/20:4(8Z,11Z,14Z,17Z)) (SMP22208); De Novo Triacylglycerol Biosynthesis TG(18:1(9Z)/20:0/20:5(5Z,8Z,11Z,14Z,17Z)) (SMP22209); De Novo Triacylglycerol Biosynthesis TG(18:1(9Z)/20:0/22:1(13Z)) (SMP22199); De Novo Triacylglycerol Biosynthesis TG(18:1(9Z)/20:0/22:2(13Z,16Z)) (SMP22203); De Novo Triacylglycerol Biosynthesis TG(18:1(9Z)/20:0/22:4(7Z,10Z,13Z,16Z)) (SMP22204); De Novo Triacylglycerol Biosynthesis TG(18:1(9Z)/20:0/22:5(4Z,7Z,10Z,13Z,16Z)) (SMP22205); De Novo Triacylglycerol Biosynthesis TG(18:1(9Z)/20:0/22:5(7Z,10Z,13Z,16Z,19Z)) (SMP22210); De Novo Triacylglycerol Biosynthesis TG(18:1(9Z)/20:0/22:6(4Z,7Z,10Z,13Z,16Z,19Z)) (SMP22211); De Novo Triacylglycerol Biosynthesis TG(18:1(9Z)/20:0/24:1(15Z)) (SMP22200); De Novo Triacylglycerol Biosynthesis TG(18:1(9Z)/20:1(11Z)/18:1(9Z)) (SMP22300); De Novo Triacylglycerol Biosynthesis TG(18:1(9Z)/20:1(11Z)/18:2(9Z,12Z)) (SMP22304); De Novo Triacylglycerol Biosynthesis TG(18:1(9Z)/20:1(11Z)/18:3(6Z,9Z,12Z)) (SMP22305); De Novo Triacylglycerol Biosynthesis TG(18:1(9Z)/20:1(11Z)/18:3(9Z,12Z,15Z)) (SMP22309); De Novo Triacylglycerol Biosynthesis TG(18:1(9Z)/20:1(11Z)/18:4(6Z,9Z,12Z,15Z)) (SMP22310); De Novo Triacylglycerol Biosynthesis TG(18:1(9Z)/20:1(11Z)/20:1(11Z)) (SMP16002); De Novo Triacylglycerol Biosynthesis TG(18:1(9Z)/20:1(11Z)/20:2(11Z,14Z)) (SMP33156); De Novo Triacylglycerol Biosynthesis TG(18:1(9Z)/20:1(11Z)/20:3(5Z,8Z,11Z)) (SMP22301); De Novo Triacylglycerol Biosynthesis TG(18:1(9Z)/20:1(11Z)/20:3(8Z,11Z,14Z)) (SMP33157); De Novo Triacylglycerol Biosynthesis TG(18:1(9Z)/20:1(11Z)/20:4(5Z,8Z,11Z,14Z)) (SMP16003); De Novo Triacylglycerol Biosynthesis TG(18:1(9Z)/20:1(11Z)/20:4(8Z,11Z,14Z,17Z)) (SMP22311); De Novo Triacylglycerol Biosynthesis TG(18:1(9Z)/20:1(11Z)/20:5(5Z,8Z,11Z,14Z,17Z)) (SMP22312); De Novo Triacylglycerol Biosynthesis TG(18:1(9Z)/20:1(11Z)/22:1(13Z)) (SMP22302); De Novo Triacylglycerol Biosynthesis TG(18:1(9Z)/20:1(11Z)/22:2(13Z,16Z)) (SMP22306); De Novo Triacylglycerol Biosynthesis TG(18:1(9Z)/20:1(11Z)/22:4(7Z,10Z,13Z,16Z)) (SMP22307); De Novo Triacylglycerol Biosynthesis TG(18:1(9Z)/20:1(11Z)/22:5(4Z,7Z,10Z,13Z,16Z)) (SMP22308); De Novo Triacylglycerol Biosynthesis TG(18:1(9Z)/20:1(11Z)/22:5(7Z,10Z,13Z,16Z,19Z)) (SMP22313); De Novo Triacylglycerol Biosynthesis TG(18:1(9Z)/20:1(11Z)/22:6(4Z,7Z,10Z,13Z,16Z,19Z)) (SMP22314); De Novo Triacylglycerol Biosynthesis TG(18:1(9Z)/20:1(11Z)/24:1(15Z)) (SMP22303); De Novo Triacylglycerol Biosynthesis TG(18:1(9Z)/20:2(11Z,14Z)/18:1(9Z)) (SMP33158); De Novo Triacylglycerol Biosynthesis TG(18:1(9Z)/20:2(11Z,14Z)/18:2(9Z,12Z)) (SMP33159); De Novo Triacylglycerol Biosynthesis TG(18:1(9Z)/20:2(11Z,14Z)/18:3(6Z,9Z,12Z)) (SMP33160); De Novo Triacylglycerol Biosynthesis TG(18:1(9Z)/20:2(11Z,14Z)/18:3(9Z,12Z,15Z)) (SMP33161); De Novo Triacylglycerol Biosynthesis TG(18:1(9Z)/20:2(11Z,14Z)/18:4(6Z,9Z,12Z,15Z)) (SMP33162); De Novo Triacylglycerol Biosynthesis TG(18:1(9Z)/20:2(11Z,14Z)/20:1(11Z)) (SMP33163); De Novo Triacylglycerol Biosynthesis TG(18:1(9Z)/20:2(11Z,14Z)/20:2(11Z,14Z)) (SMP33164); De Novo Triacylglycerol Biosynthesis TG(18:1(9Z)/20:2(11Z,14Z)/20:3(5Z,8Z,11Z)) (SMP33165); De Novo Triacylglycerol Biosynthesis TG(18:1(9Z)/20:2(11Z,14Z)/20:3(8Z,11Z,14Z)) (SMP33166); De Novo Triacylglycerol Biosynthesis TG(18:1(9Z)/20:2(11Z,14Z)/20:4(5Z,8Z,11Z,14Z)) (SMP33167); De Novo Triacylglycerol Biosynthesis TG(18:1(9Z)/20:2(11Z,14Z)/20:4(8Z,11Z,14Z,17Z)) (SMP33168); De Novo Triacylglycerol Biosynthesis TG(18:1(9Z)/20:2(11Z,14Z)/20:5(5Z,8Z,11Z,14Z,17Z)) (SMP33169); De Novo Triacylglycerol Biosynthesis TG(18:1(9Z)/20:2(11Z,14Z)/22:1(13Z)) (SMP33170); De Novo Triacylglycerol Biosynthesis TG(18:1(9Z)/20:2(11Z,14Z)/22:2(13Z,16Z)) (SMP33171); De Novo Triacylglycerol Biosynthesis TG(18:1(9Z)/20:2(11Z,14Z)/22:4(7Z,10Z,13Z,16Z)) (SMP33172); De Novo Triacylglycerol Biosynthesis TG(18:1(9Z)/20:2(11Z,14Z)/22:5(4Z,7Z,10Z,13Z,16Z)) (SMP33173); De Novo Triacylglycerol Biosynthesis TG(18:1(9Z)/20:2(11Z,14Z)/22:5(7Z,10Z,13Z,16Z,19Z)) (SMP33174); De Novo Triacylglycerol Biosynthesis TG(18:1(9Z)/20:2(11Z,14Z)/22:6(4Z,7Z,10Z,13Z,16Z,19Z)) (SMP33175); De Novo Triacylglycerol Biosynthesis TG(18:1(9Z)/20:2(11Z,14Z)/24:1(15Z)) (SMP33176); De Novo Triacylglycerol Biosynthesis TG(18:1(9Z)/20:3(5Z,8Z,11Z)/18:1(9Z)) (SMP22315); De Novo Triacylglycerol Biosynthesis TG(18:1(9Z)/20:3(5Z,8Z,11Z)/18:2(9Z,12Z)) (SMP22320); De Novo Triacylglycerol Biosynthesis TG(18:1(9Z)/20:3(5Z,8Z,11Z)/18:3(6Z,9Z,12Z)) (SMP22321); De Novo Triacylglycerol Biosynthesis TG(18:1(9Z)/20:3(5Z,8Z,11Z)/18:3(9Z,12Z,15Z)) (SMP22326); De Novo Triacylglycerol Biosynthesis TG(18:1(9Z)/20:3(5Z,8Z,11Z)/18:4(6Z,9Z,12Z,15Z)) (SMP22327); De Novo Triacylglycerol Biosynthesis TG(18:1(9Z)/20:3(5Z,8Z,11Z)/20:1(11Z)) (SMP22316); De Novo Triacylglycerol Biosynthesis TG(18:1(9Z)/20:3(5Z,8Z,11Z)/20:2(11Z,14Z)) (SMP33177); De Novo Triacylglycerol Biosynthesis TG(18:1(9Z)/20:3(5Z,8Z,11Z)/20:3(5Z,8Z,11Z)) (SMP22317); De Novo Triacylglycerol Biosynthesis TG(18:1(9Z)/20:3(5Z,8Z,11Z)/20:3(8Z,11Z,14Z)) (SMP33178); De Novo Triacylglycerol Biosynthesis TG(18:1(9Z)/20:3(5Z,8Z,11Z)/20:4(5Z,8Z,11Z,14Z)) (SMP22322); De Novo Triacylglycerol Biosynthesis TG(18:1(9Z)/20:3(5Z,8Z,11Z)/20:4(8Z,11Z,14Z,17Z)) (SMP22328); De Novo Triacylglycerol Biosynthesis TG(18:1(9Z)/20:3(5Z,8Z,11Z)/20:5(5Z,8Z,11Z,14Z,17Z)) (SMP22329); De Novo Triacylglycerol Biosynthesis TG(18:1(9Z)/20:3(5Z,8Z,11Z)/22:1(13Z)) (SMP22318); De Novo Triacylglycerol Biosynthesis TG(18:1(9Z)/20:3(5Z,8Z,11Z)/22:2(13Z,16Z)) (SMP22323); De Novo Triacylglycerol Biosynthesis TG(18:1(9Z)/20:3(5Z,8Z,11Z)/22:4(7Z,10Z,13Z,16Z)) (SMP22324); De Novo Triacylglycerol Biosynthesis TG(18:1(9Z)/20:3(5Z,8Z,11Z)/22:5(4Z,7Z,10Z,13Z,16Z)) (SMP22325); De Novo Triacylglycerol Biosynthesis TG(18:1(9Z)/20:3(5Z,8Z,11Z)/22:5(7Z,10Z,13Z,16Z,19Z)) (SMP22330); De Novo Triacylglycerol Biosynthesis TG(18:1(9Z)/20:3(5Z,8Z,11Z)/22:6(4Z,7Z,10Z,13Z,16Z,19Z)) (SMP22331); De Novo Triacylglycerol Biosynthesis TG(18:1(9Z)/20:3(5Z,8Z,11Z)/24:1(15Z)) (SMP22319); De Novo Triacylglycerol Biosynthesis TG(18:1(9Z)/20:3(8Z,11Z,14Z)/18:1(9Z)) (SMP33179); De Novo Triacylglycerol Biosynthesis TG(18:1(9Z)/20:3(8Z,11Z,14Z)/18:2(9Z,12Z)) (SMP33180); De Novo Triacylglycerol Biosynthesis TG(18:1(9Z)/20:3(8Z,11Z,14Z)/18:3(6Z,9Z,12Z)) (SMP33181); De Novo Triacylglycerol Biosynthesis TG(18:1(9Z)/20:3(8Z,11Z,14Z)/18:3(9Z,12Z,15Z)) (SMP33182); De Novo Triacylglycerol Biosynthesis TG(18:1(9Z)/20:3(8Z,11Z,14Z)/18:4(6Z,9Z,12Z,15Z)) (SMP33183); De Novo Triacylglycerol Biosynthesis TG(18:1(9Z)/20:3(8Z,11Z,14Z)/20:1(11Z)) (SMP33184); De Novo Triacylglycerol Biosynthesis TG(18:1(9Z)/20:3(8Z,11Z,14Z)/20:2(11Z,14Z)) (SMP33185); De Novo Triacylglycerol Biosynthesis TG(18:1(9Z)/20:3(8Z,11Z,14Z)/20:3(5Z,8Z,11Z)) (SMP33186); De Novo Triacylglycerol Biosynthesis TG(18:1(9Z)/20:3(8Z,11Z,14Z)/20:3(8Z,11Z,14Z)) (SMP33187); De Novo Triacylglycerol Biosynthesis TG(18:1(9Z)/20:3(8Z,11Z,14Z)/20:4(5Z,8Z,11Z,14Z)) (SMP33188); De Novo Triacylglycerol Biosynthesis TG(18:1(9Z)/20:3(8Z,11Z,14Z)/20:4(8Z,11Z,14Z,17Z)) (SMP33189); De Novo Triacylglycerol Biosynthesis TG(18:1(9Z)/20:3(8Z,11Z,14Z)/20:5(5Z,8Z,11Z,14Z,17Z)) (SMP33190); De Novo Triacylglycerol Biosynthesis TG(18:1(9Z)/20:3(8Z,11Z,14Z)/22:1(13Z)) (SMP33191); De Novo Triacylglycerol Biosynthesis TG(18:1(9Z)/20:3(8Z,11Z,14Z)/22:2(13Z,16Z)) (SMP33192); De Novo Triacylglycerol Biosynthesis TG(18:1(9Z)/20:3(8Z,11Z,14Z)/22:4(7Z,10Z,13Z,16Z)) (SMP33193); De Novo Triacylglycerol Biosynthesis TG(18:1(9Z)/20:3(8Z,11Z,14Z)/22:5(4Z,7Z,10Z,13Z,16Z)) (SMP33194); De Novo Triacylglycerol Biosynthesis TG(18:1(9Z)/20:3(8Z,11Z,14Z)/22:5(7Z,10Z,13Z,16Z,19Z)) (SMP33195); De Novo Triacylglycerol Biosynthesis TG(18:1(9Z)/20:3(8Z,11Z,14Z)/22:6(4Z,7Z,10Z,13Z,16Z,19Z)) (SMP33196); De Novo Triacylglycerol Biosynthesis TG(18:1(9Z)/20:3(8Z,11Z,14Z)/24:1(15Z)) (SMP33197); De Novo Triacylglycerol Biosynthesis TG(18:1(9Z)/20:4(5Z,8Z,11Z,14Z)/18:1(9Z)) (SMP22397); De Novo Triacylglycerol Biosynthesis TG(18:1(9Z)/20:4(5Z,8Z,11Z,14Z)/18:2(9Z,12Z)) (SMP22402); De Novo Triacylglycerol Biosynthesis TG(18:1(9Z)/20:4(5Z,8Z,11Z,14Z)/18:3(6Z,9Z,12Z)) (SMP22403); De Novo Triacylglycerol Biosynthesis TG(18:1(9Z)/20:4(5Z,8Z,11Z,14Z)/18:3(9Z,12Z,15Z)) (SMP22407); De Novo Triacylglycerol Biosynthesis TG(18:1(9Z)/20:4(5Z,8Z,11Z,14Z)/18:4(6Z,9Z,12Z,15Z)) (SMP22408); De Novo Triacylglycerol Biosynthesis TG(18:1(9Z)/20:4(5Z,8Z,11Z,14Z)/20:1(11Z)) (SMP22398); De Novo Triacylglycerol Biosynthesis TG(18:1(9Z)/20:4(5Z,8Z,11Z,14Z)/20:2(11Z,14Z)) (SMP33198); De Novo Triacylglycerol Biosynthesis TG(18:1(9Z)/20:4(5Z,8Z,11Z,14Z)/20:3(5Z,8Z,11Z)) (SMP22399); De Novo Triacylglycerol Biosynthesis TG(18:1(9Z)/20:4(5Z,8Z,11Z,14Z)/20:3(8Z,11Z,14Z)) (SMP33199); De Novo Triacylglycerol Biosynthesis TG(18:1(9Z)/20:4(5Z,8Z,11Z,14Z)/20:4(5Z,8Z,11Z,14Z)) (SMP16008); De Novo Triacylglycerol Biosynthesis TG(18:1(9Z)/20:4(5Z,8Z,11Z,14Z)/20:4(8Z,11Z,14Z,17Z)) (SMP22409); De Novo Triacylglycerol Biosynthesis TG(18:1(9Z)/20:4(5Z,8Z,11Z,14Z)/20:5(5Z,8Z,11Z,14Z,17Z)) (SMP22410); De Novo Triacylglycerol Biosynthesis TG(18:1(9Z)/20:4(5Z,8Z,11Z,14Z)/22:1(13Z)) (SMP22400); De Novo Triacylglycerol Biosynthesis TG(18:1(9Z)/20:4(5Z,8Z,11Z,14Z)/22:2(13Z,16Z)) (SMP22404); De Novo Triacylglycerol Biosynthesis TG(18:1(9Z)/20:4(5Z,8Z,11Z,14Z)/22:4(7Z,10Z,13Z,16Z)) (SMP22405); De Novo Triacylglycerol Biosynthesis TG(18:1(9Z)/20:4(5Z,8Z,11Z,14Z)/22:5(4Z,7Z,10Z,13Z,16Z)) (SMP22406); De Novo Triacylglycerol Biosynthesis TG(18:1(9Z)/20:4(5Z,8Z,11Z,14Z)/22:5(7Z,10Z,13Z,16Z,19Z)) (SMP22411); De Novo Triacylglycerol Biosynthesis TG(18:1(9Z)/20:4(5Z,8Z,11Z,14Z)/22:6(4Z,7Z,10Z,13Z,16Z,19Z)) (SMP22412); De Novo Triacylglycerol Biosynthesis TG(18:1(9Z)/20:4(5Z,8Z,11Z,14Z)/24:1(15Z)) (SMP22401); De Novo Triacylglycerol Biosynthesis TG(18:1(9Z)/20:4(8Z,11Z,14Z,17Z)/18:1(9Z)) (SMP22498); De Novo Triacylglycerol Biosynthesis TG(18:1(9Z)/20:4(8Z,11Z,14Z,17Z)/18:2(9Z,12Z)) (SMP22503); De Novo Triacylglycerol Biosynthesis TG(18:1(9Z)/20:4(8Z,11Z,14Z,17Z)/18:3(6Z,9Z,12Z)) (SMP22504); De Novo Triacylglycerol Biosynthesis TG(18:1(9Z)/20:4(8Z,11Z,14Z,17Z)/18:3(9Z,12Z,15Z)) (SMP22509); De Novo Triacylglycerol Biosynthesis TG(18:1(9Z)/20:4(8Z,11Z,14Z,17Z)/18:4(6Z,9Z,12Z,15Z)) (SMP22510); De Novo Triacylglycerol Biosynthesis TG(18:1(9Z)/20:4(8Z,11Z,14Z,17Z)/20:1(11Z)) (SMP22499); De Novo Triacylglycerol Biosynthesis TG(18:1(9Z)/20:4(8Z,11Z,14Z,17Z)/20:2(11Z,14Z)) (SMP33200); De Novo Triacylglycerol Biosynthesis TG(18:1(9Z)/20:4(8Z,11Z,14Z,17Z)/20:3(5Z,8Z,11Z)) (SMP22500); De Novo Triacylglycerol Biosynthesis TG(18:1(9Z)/20:4(8Z,11Z,14Z,17Z)/20:3(8Z,11Z,14Z)) (SMP33201); De Novo Triacylglycerol Biosynthesis TG(18:1(9Z)/20:4(8Z,11Z,14Z,17Z)/20:4(5Z,8Z,11Z,14Z)) (SMP22505); De Novo Triacylglycerol Biosynthesis TG(18:1(9Z)/20:4(8Z,11Z,14Z,17Z)/20:4(8Z,11Z,14Z,17Z)) (SMP22511); De Novo Triacylglycerol Biosynthesis TG(18:1(9Z)/20:4(8Z,11Z,14Z,17Z)/20:5(5Z,8Z,11Z,14Z,17Z)) (SMP22512); De Novo Triacylglycerol Biosynthesis TG(18:1(9Z)/20:4(8Z,11Z,14Z,17Z)/22:1(13Z)) (SMP22501); De Novo Triacylglycerol Biosynthesis TG(18:1(9Z)/20:4(8Z,11Z,14Z,17Z)/22:2(13Z,16Z)) (SMP22506); De Novo Triacylglycerol Biosynthesis TG(18:1(9Z)/20:4(8Z,11Z,14Z,17Z)/22:4(7Z,10Z,13Z,16Z)) (SMP22507); De Novo Triacylglycerol Biosynthesis TG(18:1(9Z)/20:4(8Z,11Z,14Z,17Z)/22:5(4Z,7Z,10Z,13Z,16Z)) (SMP22508); De Novo Triacylglycerol Biosynthesis TG(18:1(9Z)/20:4(8Z,11Z,14Z,17Z)/22:5(7Z,10Z,13Z,16Z,19Z)) (SMP22513); De Novo Triacylglycerol Biosynthesis TG(18:1(9Z)/20:4(8Z,11Z,14Z,17Z)/22:6(4Z,7Z,10Z,13Z,16Z,19Z)) (SMP22514); De Novo Triacylglycerol Biosynthesis TG(18:1(9Z)/20:4(8Z,11Z,14Z,17Z)/24:1(15Z)) (SMP22502); De Novo Triacylglycerol Biosynthesis TG(18:1(9Z)/20:5(5Z,8Z,11Z,14Z,17Z)/18:1(9Z)) (SMP22515); De Novo Triacylglycerol Biosynthesis TG(18:1(9Z)/20:5(5Z,8Z,11Z,14Z,17Z)/18:2(9Z,12Z)) (SMP22520); De Novo Triacylglycerol Biosynthesis TG(18:1(9Z)/20:5(5Z,8Z,11Z,14Z,17Z)/18:3(6Z,9Z,12Z)) (SMP22521); De Novo Triacylglycerol Biosynthesis TG(18:1(9Z)/20:5(5Z,8Z,11Z,14Z,17Z)/18:3(9Z,12Z,15Z)) (SMP22526); De Novo Triacylglycerol Biosynthesis TG(18:1(9Z)/20:5(5Z,8Z,11Z,14Z,17Z)/18:4(6Z,9Z,12Z,15Z)) (SMP22527); De Novo Triacylglycerol Biosynthesis TG(18:1(9Z)/20:5(5Z,8Z,11Z,14Z,17Z)/20:1(11Z)) (SMP22516); De Novo Triacylglycerol Biosynthesis TG(18:1(9Z)/20:5(5Z,8Z,11Z,14Z,17Z)/20:2(11Z,14Z)) (SMP33202); De Novo Triacylglycerol Biosynthesis TG(18:1(9Z)/20:5(5Z,8Z,11Z,14Z,17Z)/20:3(5Z,8Z,11Z)) (SMP22517); De Novo Triacylglycerol Biosynthesis TG(18:1(9Z)/20:5(5Z,8Z,11Z,14Z,17Z)/20:3(8Z,11Z,14Z)) (SMP33203); De Novo Triacylglycerol Biosynthesis TG(18:1(9Z)/20:5(5Z,8Z,11Z,14Z,17Z)/20:4(5Z,8Z,11Z,14Z)) (SMP22522); De Novo Triacylglycerol Biosynthesis TG(18:1(9Z)/20:5(5Z,8Z,11Z,14Z,17Z)/20:4(8Z,11Z,14Z,17Z)) (SMP22528); De Novo Triacylglycerol Biosynthesis TG(18:1(9Z)/20:5(5Z,8Z,11Z,14Z,17Z)/20:5(5Z,8Z,11Z,14Z,17Z)) (SMP22529); De Novo Triacylglycerol Biosynthesis TG(18:1(9Z)/20:5(5Z,8Z,11Z,14Z,17Z)/22:1(13Z)) (SMP22518); De Novo Triacylglycerol Biosynthesis TG(18:1(9Z)/20:5(5Z,8Z,11Z,14Z,17Z)/22:2(13Z,16Z)) (SMP22523); De Novo Triacylglycerol Biosynthesis TG(18:1(9Z)/20:5(5Z,8Z,11Z,14Z,17Z)/22:4(7Z,10Z,13Z,16Z)) (SMP22524); De Novo Triacylglycerol Biosynthesis TG(18:1(9Z)/20:5(5Z,8Z,11Z,14Z,17Z)/22:5(4Z,7Z,10Z,13Z,16Z)) (SMP22525); De Novo Triacylglycerol Biosynthesis TG(18:1(9Z)/20:5(5Z,8Z,11Z,14Z,17Z)/22:5(7Z,10Z,13Z,16Z,19Z)) (SMP22530); De Novo Triacylglycerol Biosynthesis TG(18:1(9Z)/20:5(5Z,8Z,11Z,14Z,17Z)/22:6(4Z,7Z,10Z,13Z,16Z,19Z)) (SMP22531); De Novo Triacylglycerol Biosynthesis TG(18:1(9Z)/20:5(5Z,8Z,11Z,14Z,17Z)/24:1(15Z)) (SMP22519); De Novo Triacylglycerol Biosynthesis TG(18:1(9Z)/22:0/18:1(9Z)) (SMP22212); De Novo Triacylglycerol Biosynthesis TG(18:1(9Z)/22:0/18:2(9Z,12Z)) (SMP22217); De Novo Triacylglycerol Biosynthesis TG(18:1(9Z)/22:0/18:3(6Z,9Z,12Z)) (SMP22218); De Novo Triacylglycerol Biosynthesis TG(18:1(9Z)/22:0/18:3(9Z,12Z,15Z)) (SMP22223); De Novo Triacylglycerol Biosynthesis TG(18:1(9Z)/22:0/18:4(6Z,9Z,12Z,15Z)) (SMP22224); De Novo Triacylglycerol Biosynthesis TG(18:1(9Z)/22:0/20:1(11Z)) (SMP22213); De Novo Triacylglycerol Biosynthesis TG(18:1(9Z)/22:0/20:2(11Z,14Z)) (SMP33204); De Novo Triacylglycerol Biosynthesis TG(18:1(9Z)/22:0/20:3(5Z,8Z,11Z)) (SMP22214); De Novo Triacylglycerol Biosynthesis TG(18:1(9Z)/22:0/20:3(8Z,11Z,14Z)) (SMP33205); De Novo Triacylglycerol Biosynthesis TG(18:1(9Z)/22:0/20:4(5Z,8Z,11Z,14Z)) (SMP22219); De Novo Triacylglycerol Biosynthesis TG(18:1(9Z)/22:0/20:4(8Z,11Z,14Z,17Z)) (SMP22225); De Novo Triacylglycerol Biosynthesis TG(18:1(9Z)/22:0/20:5(5Z,8Z,11Z,14Z,17Z)) (SMP22226); De Novo Triacylglycerol Biosynthesis TG(18:1(9Z)/22:0/22:1(13Z)) (SMP22215); De Novo Triacylglycerol Biosynthesis TG(18:1(9Z)/22:0/22:2(13Z,16Z)) (SMP22220); De Novo Triacylglycerol Biosynthesis TG(18:1(9Z)/22:0/22:4(7Z,10Z,13Z,16Z)) (SMP22221); De Novo Triacylglycerol Biosynthesis TG(18:1(9Z)/22:0/22:5(4Z,7Z,10Z,13Z,16Z)) (SMP22222); De Novo Triacylglycerol Biosynthesis TG(18:1(9Z)/22:0/22:5(7Z,10Z,13Z,16Z,19Z)) (SMP22227); De Novo Triacylglycerol Biosynthesis TG(18:1(9Z)/22:0/22:6(4Z,7Z,10Z,13Z,16Z,19Z)) (SMP22228); De Novo Triacylglycerol Biosynthesis TG(18:1(9Z)/22:0/24:1(15Z)) (SMP22216); De Novo Triacylglycerol Biosynthesis TG(18:1(9Z)/22:1(13Z)/18:1(9Z)) (SMP22332); De Novo Triacylglycerol Biosynthesis TG(18:1(9Z)/22:1(13Z)/18:2(9Z,12Z)) (SMP22337); De Novo Triacylglycerol Biosynthesis TG(18:1(9Z)/22:1(13Z)/18:3(6Z,9Z,12Z)) (SMP22338); De Novo Triacylglycerol Biosynthesis TG(18:1(9Z)/22:1(13Z)/18:3(9Z,12Z,15Z)) (SMP22343); De Novo Triacylglycerol Biosynthesis TG(18:1(9Z)/22:1(13Z)/18:4(6Z,9Z,12Z,15Z)) (SMP22344); De Novo Triacylglycerol Biosynthesis TG(18:1(9Z)/22:1(13Z)/20:1(11Z)) (SMP22333); De Novo Triacylglycerol Biosynthesis TG(18:1(9Z)/22:1(13Z)/20:2(11Z,14Z)) (SMP33206); De Novo Triacylglycerol Biosynthesis TG(18:1(9Z)/22:1(13Z)/20:3(5Z,8Z,11Z)) (SMP22334)

Protein: Glycerol-3-phosphate acyltransferase 1, mitochondrial (gene GPAM, UniProt Q9HCL2, HMDBP00838, locus 10q25.2); also called GPAT-1 (part 102 of 163)